# Nucleotide metabolism - Clostridium asparagiforme
KEGG pathway casp01232
Organism: Clostridium asparagiforme (Prokaryotes > Bacteria > Clostridia > Enterocloster)
Genes are placed on KEGG's reference pathway by orthology. The organism may not use every step.
Class: Pathway map

Guanine ribonucleotide biosynthesis, IMP => GDP,GTP (module M00050, partly present)
1. IMP => Xanthosine 5'-phosphate. IMP + NAD+ + H2O <=> Xanthosine 5'-phosphate + NADH + H+ (R01130, EC 1.1.1.205). Catalysed by IMP dehydrogenase: guaB (NQ535_21660).
2. Xanthosine 5'-phosphate => GMP. ATP + Xanthosine 5'-phosphate + Ammonia <=> AMP + Diphosphate + GMP (R01230, EC 6.3.5.2). Catalysed by GMP synthase (glutamine-hydrolysing): guaA (NQ535_07295), guaA (NQ535_07620). Alternatively: ATP + Xanthosine 5'-phosphate + L-Glutamine + H2O <=> AMP + Diphosphate + GMP + L-Glutamate (R01231, EC 6.3.5.2). Catalysed by GMP synthase (glutamine-hydrolysing): guaA.
3. GMP <=> GDP. ATP + GMP <=> ADP + GDP (R00332, EC 2.7.4.8). Catalysed by guanylate kinase: gmk (NQ535_14775).
4. GDP <=> GTP. Reaction R00330. No gene is listed for this step.

Deoxyribonucleotide biosynthesis, ADP/GDP/CDP/UDP => dATP/dGTP/dCTP/dUTP (module M00053, partly present)
1. ADP => dADP. dADP + Thioredoxin disulfide + H2O <=> Thioredoxin + ADP (R02017, EC 1.17.4.1). Catalysed by ribonucleoside-diphosphate reductase alpha chain: NQ535_02210; ribonucleoside-diphosphate reductase beta chain: NQ535_02215.
2. dADP <=> dATP. Reaction R01137. No gene is listed for this step.
3. New starting compound: GDP => dGDP. dGDP + Thioredoxin disulfide + H2O <=> GDP + Thioredoxin (R02019, EC 1.17.4.1). Catalysed by ribonucleoside-diphosphate reductase alpha chain: NQ535_02210; ribonucleoside-diphosphate reductase beta chain: NQ535_02215.
4. dGDP <=> dGTP. Reaction R01857. No gene is listed for this step.
5. New starting compound: CDP => dCDP. dCDP + Thioredoxin disulfide + H2O <=> Thioredoxin + CDP (R02024, EC 1.17.4.1). Catalysed by ribonucleoside-diphosphate reductase alpha chain: NQ535_02210; ribonucleoside-diphosphate reductase beta chain: NQ535_02215.
6. dCDP <=> dCTP. Reaction R02326. No gene is listed for this step.
7. New starting compound: UDP <=> dUDP. dUDP + Thioredoxin disulfide + H2O <=> Thioredoxin + UDP (R02018, EC 1.17.4.1). Catalysed by ribonucleoside-diphosphate reductase alpha chain: NQ535_02210; ribonucleoside-diphosphate reductase beta chain: NQ535_02215.
8. dUDP <=> dUTP. Reaction R02331. No gene is listed for this step.

Adenine ribonucleotide biosynthesis, IMP => ADP,ATP (module M00049, partly present)
1. IMP => N6-(1,2-Dicarboxyethyl)-AMP. GTP + IMP + L-Aspartate <=> GDP + Orthophosphate + N6-(1,2-Dicarboxyethyl)-AMP (R01135, EC 6.3.4.4). Catalysed by adenylosuccinate synthase: NQ535_14370.
2. N6-(1,2-Dicarboxyethyl)-AMP => AMP. N6-(1,2-Dicarboxyethyl)-AMP <=> Fumarate + AMP (R01083, EC 4.3.2.2). Catalysed by adenylosuccinate lyase: purB (NQ535_14355).
3. AMP <=> ADP. ATP + AMP <=> 2 ADP (R00127, EC 2.7.4.3). Catalysed by adenylate kinase: NQ535_24430.
4. ADP <=> ATP. Reaction R00331. No gene is listed for this step.

Pyrimidine ribonucleotide biosynthesis, UMP => UDP/UTP,CDP/CTP (module M00052, partly present)
1. UMP <=> UDP. ATP + UMP <=> ADP + UDP (R00158, EC 2.7.4.22). Catalysed by uridylate kinase: pyrH (NQ535_15095).
2. UDP <=> UTP. Reaction R00156. No gene is listed for this step.
3. UTP => CTP. ATP + UTP + Ammonia <=> ADP + Orthophosphate + CTP (R00571, EC 6.3.4.2). Catalysed by CTP synthase: NQ535_22075. Alternatively: ATP + UTP + L-Glutamine + H2O <=> ADP + Orthophosphate + CTP + L-Glutamate (R00573, EC 6.3.4.2). Catalysed by CTP synthase: NQ535_22075.
4. CTP <=> CDP. Reaction R00570. No gene is listed for this step.

Guanine ribonucleotide degradation, GMP => Urate (module M00959, partly present)
1. GMP => Guanosine. Reaction R01227. No gene is listed for this step.
2. Guanosine <=> Guanine. Guanosine + Orthophosphate <=> Guanine + alpha-D-Ribose 1-phosphate (R02147, EC 2.4.2.1). Catalysed by purine-nucleoside phosphorylase: NQ535_26235; purine-nucleoside phosphorylase: deoD (NQ535_15350).
3. Guanine => Xanthine. Guanine + H2O <=> Xanthine + Ammonia (R01676, EC 3.5.4.3). Catalysed by guanine deaminase: NQ535_00655.
4. Xanthine => Urate. Xanthine + NAD+ + H2O <=> Urate + NADH + H+ (R02103, EC 1.17.1.4). Catalysed by xanthine dehydrogenase molybdenum-binding subunit: xdhA (NQ535_00665), NQ535_09620; xanthine dehydrogenase FAD-binding subunit: xdhB (NQ535_00670), xdhB (NQ535_09625).

Further reactions
* dUTP => dUMP. dUTP + H2O <=> dUMP + Diphosphate (R02100, EC 3.6.1.23). Catalysed by dUTP diphosphatase: NQ535_21570.
* Inosine <=> Hypoxanthine. Inosine + Orthophosphate <=> Hypoxanthine + alpha-D-Ribose 1-phosphate (R01863, EC 2.4.2.1). Catalysed by purine-nucleoside phosphorylase: NQ535_26235; purine-nucleoside phosphorylase: deoD.
* Hypoxanthine => Xanthine. Hypoxanthine + NAD+ + H2O <=> Xanthine + NADH + H+ (R01768, EC 1.17.1.4). Catalysed by xanthine dehydrogenase molybdenum-binding subunit: xdhA, NQ535_09620; xanthine dehydrogenase FAD-binding subunit: xdhB.
* Adenine <=> AMP. AMP + Diphosphate <=> Adenine + 5-Phospho-alpha-D-ribose 1-diphosphate (R00190, EC 2.4.2.7). Catalysed by adenine phosphoribosyltransferase: NQ535_00805.
* Adenine => Hypoxanthine. Adenine + H2O <=> Hypoxanthine + Ammonia (R01244, EC 3.5.4.2). Catalysed by adenine deaminase: NQ535_00050, ade (NQ535_26520).
* Hypoxanthine => IMP. IMP + Diphosphate <=> Hypoxanthine + 5-Phospho-alpha-D-ribose 1-diphosphate (R01132, EC 2.4.2.8). Catalysed by hypoxanthine phosphoribosyltransferase: hpt (NQ535_27135).
* dGTP => Deoxyguanosine. dGTP + H2O <=> Deoxyguanosine + Triphosphate (R01856, EC 3.1.5.1). Catalysed by dGTPase: NQ535_17690.
* Deoxyguanosine <=> Guanine. Deoxyguanosine + Orthophosphate <=> Guanine + 2-Deoxy-D-ribose 1-phosphate (R01969, EC 2.4.2.1). Catalysed by purine-nucleoside phosphorylase: NQ535_26235; purine-nucleoside phosphorylase: deoD.
* Guanine => GMP. GMP + Diphosphate <=> Guanine + 5-Phospho-alpha-D-ribose 1-diphosphate (R01229, EC 2.4.2.22, 2.4.2.8). Catalysed by hypoxanthine phosphoribosyltransferase: hpt; xanthine phosphoribosyltransferase: NQ535_25410.
* dGMP <=> dGDP. ATP + dGMP <=> ADP + dGDP (R02090, EC 2.7.4.8). Catalysed by guanylate kinase: gmk.
* Uracil => UMP. UMP + Diphosphate <=> Uracil + 5-Phospho-alpha-D-ribose 1-diphosphate (R00966, EC 2.4.2.9). Catalysed by uracil phosphoribosyltransferase: upp (NQ535_15375).
* Uridine => UMP. ATP + Uridine <=> ADP + UMP (R00964, EC 2.7.1.48). Catalysed by uridine kinase: NQ535_17665, udk (NQ535_25395).
* Uridine => UMP. GTP + Uridine <=> GDP + UMP (R00968, EC 2.7.1.48). Catalysed by uridine kinase: NQ535_17665, udk.
* Uridine <=> Uracil. Uridine + Orthophosphate <=> Uracil + alpha-D-Ribose 1-phosphate (R01876, EC 2.4.2.3). Catalysed by uridine phosphorylase: udp (NQ535_11120).
* Cytidine => CMP. ATP + Cytidine <=> ADP + CMP (R00513, EC 2.7.1.48). Catalysed by uridine kinase: NQ535_17665, udk.
* CMP <=> CDP. ATP + CMP <=> ADP + CDP (R00512, EC 2.7.4.25). Catalysed by CMP/dCMP kinase: cmk (NQ535_13940).
* Cytidine => CMP. GTP + Cytidine <=> GDP + CMP (R00517, EC 2.7.1.48). Catalysed by uridine kinase: NQ535_17665, udk.
* Cytidine => Uridine. Cytidine + H2O <=> Uridine + Ammonia (R01878, EC 3.5.4.5). Catalysed by cytidine deaminase: NQ535_11115.
* dCMP => dUMP. dCMP + H2O <=> dUMP + Ammonia (R01663, EC 3.5.4.12). Catalysed by dCMP deaminase: NQ535_25210.
* Deoxyuridine => dUMP. ATP + Deoxyuridine <=> ADP + dUMP (R02099, EC 2.7.1.21). Catalysed by thymidine kinase: NQ535_19860.
* dCMP <=> dCDP. ATP + dCMP <=> ADP + dCDP (R01665, EC 2.7.4.25). Catalysed by CMP/dCMP kinase: cmk.
* Deoxycytidine => Deoxyuridine. Deoxycytidine + H2O <=> Deoxyuridine + Ammonia (R02485, EC 3.5.4.5). Catalysed by cytidine deaminase: NQ535_11115.
* dCTP => dUTP. dCTP + H2O <=> dUTP + Ammonia (R02325, EC 3.5.4.13). Catalysed by dCTP deaminase: dcd (NQ535_07695).
* Thymidine => dTMP. ATP + Thymidine <=> ADP + dTMP (R01567, EC 2.7.1.21). Catalysed by thymidine kinase: NQ535_19860.
* dTTP => dTMP. dTTP + H2O <=> dTMP + Diphosphate (R11323, EC 3.6.1.-). Catalysed by nucleoside triphosphate pyrophosphatase: NQ535_21015.
* Adenosine <=> Adenine. Adenosine + Orthophosphate <=> Adenine + alpha-D-Ribose 1-phosphate (R01561, EC 2.4.2.1). Catalysed by purine-nucleoside phosphorylase: NQ535_26235; purine-nucleoside phosphorylase: deoD.
* Xanthine => Xanthosine 5'-phosphate. Xanthosine 5'-phosphate + Diphosphate <=> Xanthine + 5-Phospho-alpha-D-ribose 1-diphosphate (R02142, EC 2.4.2.22, 2.4.2.8). Catalysed by hypoxanthine phosphoribosyltransferase: hpt; xanthine phosphoribosyltransferase: NQ535_25410.
* Xanthosine <=> Xanthine. Xanthosine + Orthophosphate <=> Xanthine + alpha-D-Ribose 1-phosphate (R02297, EC 2.4.2.1). Catalysed by purine-nucleoside phosphorylase: NQ535_26235; purine-nucleoside phosphorylase: deoD.
* ATP => dATP. ATP + Formate <=> dATP + CO2 + H2O (R11634, EC 1.1.98.6). Catalysed by ribonucleoside-triphosphate reductase (formate): NQ535_16055, NQ535_21555, nrdD (NQ535_21605).
* GTP => dGTP. GTP + Formate <=> dGTP + CO2 + H2O (R11633, EC 1.1.98.6). Catalysed by ribonucleoside-triphosphate reductase (formate): NQ535_16055, NQ535_21555, nrdD.
* UTP => UMP. UTP + H2O <=> UMP + Diphosphate (R00662, EC 3.6.1.-). Catalysed by nucleoside triphosphate pyrophosphatase: NQ535_21015.
* UTP => dUTP. UTP + Formate <=> dUTP + CO2 + H2O (R11635, EC 1.1.98.6). Catalysed by ribonucleoside-triphosphate reductase (formate): NQ535_16055, NQ535_21555, nrdD.
* CTP => CMP. CTP + H2O <=> CMP + Diphosphate (R00515, EC 3.6.1.-). Catalysed by nucleoside triphosphate pyrophosphatase: NQ535_21015.
* CTP => dCTP. CTP + Formate <=> dCTP + CO2 + H2O (R11636, EC 1.1.98.6). Catalysed by ribonucleoside-triphosphate reductase (formate): NQ535_16055, NQ535_21555, nrdD.
* XTP => Xanthosine 5'-phosphate. XTP + H2O <=> Xanthosine 5'-phosphate + Diphosphate (R02720, EC 3.6.1.66). Catalysed by XTP/dITP diphosphohydrolase: rdgB (NQ535_23110).
* dITP => 2'-Deoxyinosine 5'-phosphate. dITP + H2O <=> 2'-Deoxyinosine 5'-phosphate + Diphosphate (R03531, EC 3.6.1.66). Catalysed by XTP/dITP diphosphohydrolase: rdgB.
* Deoxyinosine <=> Hypoxanthine. Deoxyinosine + Orthophosphate <=> Hypoxanthine + 2-Deoxy-D-ribose 1-phosphate (R02748, EC 2.4.2.1). Catalysed by purine-nucleoside phosphorylase: NQ535_26235; purine-nucleoside phosphorylase: deoD.
* dAMP <=> dADP. ATP + dAMP <=> ADP + dADP (R01547, EC 2.7.4.3). Catalysed by adenylate kinase: NQ535_24430.
* Deoxyadenosine <=> Adenine. Deoxyadenosine + Orthophosphate <=> Adenine + 2-Deoxy-D-ribose 1-phosphate (R02557, EC 2.4.2.1). Catalysed by purine-nucleoside phosphorylase: NQ535_26235; purine-nucleoside phosphorylase: deoD.
